Reactions with no subsystem in Rickettsia prowazekii str. Madrid E
Subsystem of 272947.5 (emmamglass/PATHGENN), a genome-scale metabolic model of Rickettsia prowazekii str. Madrid E. It holds 78 reactions and 45 genes.
The model names genes by KEGG entries, such as rpr:RP721. These are probably homologs, not this organism's own genes.

- Base Q + tRNA guanine <=> tRNA queuine + Guanine in the cytosol. tRNA-guanine:queuine tRNA-ribosyltransferase (EC 2.4.2.29), encoded by rpr:RP721 or psf:PSE_3210.
- Selenomethionine + H2O + ATP <=> Se-Adenosylselenomethionine + Phosphate + PPi + H+ in the cytosol. Atp:L-Selenomethione S-Adenosyltransferase (EC 2.5.1.6), encoded by rpn:H374_2690 or rpo:MA1_03760.
- Citrate <=> Isocitrate in the cytosol. Aconitate Hydratase, Glyoxysome (EC 4.2.1.3), encoded by hyf:DTO96_101282 or rpr:RP799.
- N-Acetyl-beta-D-glucosamine + ATP <=> 2-acetamido-2-deoxy-1-O-phosphonato-alpha-D-glucopyranose + ADP + H+ in the cytosol. ATP:N-acetyl-D-glucosamine 1-phosphotransferase (EC 2.7.1.162), encoded by banc:PU02_0480.
- Plastoquinol-9 + 2 Oxidized plastocyanin <=> Plastoquinone A + 2 Reduced plastocyanin + 2 H+ in the cytosol. Plastoquinol:oxidized-plastocyanin oxidoreductase (EC 1.10.9.1), encoded by syne:Syn6312_0287.
- Plastoquinol-1 + 2 Oxidized plastocyanin <=> Plastoquinone-1 + 2 H+ + 2 Reduced plastocyanin in the cytosol. Plastoquinol:oxidized-plastocyanin oxidoreductase (EC 1.10.9.1), encoded by syne:Syn6312_0287.
- tRNA uridine + C15812 + ATP <=> tRNA containing s2U + C15811 + PPi + AMP in the cytosol. [enzyme]-S-sulfanylcysteine:tRNA-uridine sulfurtransferase(ATP-hydrolysing) (EC 2.8.1.4), encoded by rpr:RP306 or rrd:RradSPS_1358.
- Dihydrolipoamide + NAD <=> Lipoamide + NADH + H+ in the cytosol. Dihydrolipoamide Dehydrogenase (EC 1.8.1.4), encoded by rpr:RP805 or rpr:RP460.
- Pyruvate + H+ + Lipoamide => S-Acetyldihydrolipoamide + CO2 in the cytosol. PYRUVATEDECARB-RXN (EC 1.2.4.1), encoded by rpr:RP262 or rpr:RP261.
- 3-Methyl-2-oxobutanoate + H+ + Lipoamide => S-(2-Methylpropionyl)-dihydrolipoamide + CO2 in the cytosol. 3-Methyl-2-Oxobutanoate:Lipoamide Oxidoreductase(Decarboxylating And Acceptor-2-Methylpropanoylating) (EC 1.2.4.4), encoded by sta:STHERM_c19760.
- 2-Oxo-3-methylvalerate + H+ + Lipoamide <=> S-(2-Methylbutanoyl)-dihydrolipoamide + CO2 in the cytosol. 2-oxoisovalerate dehydrogenase, putative / 3-methyl-2-oxobutanoate dehydrogenase, putative / branched-chain alpha-keto acid dehydrogenase E1 alpha subunit, putative (EC 1.2.4.4), encoded by sta:STHERM_c19760.
- O2 + 4 Cytochrome c2+ + 4 H+ <=> 4 Cytochrome c3+ + 2 H2O in the cytosol. Cytochrome C Oxidase (EC 1.7.2.1, 1.9.3.1), encoded by rpo:MA1_00930 or rhj:HZY79_01585 or tgr:Tgr7_3002 or rpo:MA1_01970 or rpr:RP405.
- 3 O2 + 12 H+ + 4 Cytochrome c2+ <=> 6 H2O + 4 Cytochrome c3+ in the cytosol. Ferrocytochrome C Oxygen Oxidoreductase, no gene assigned.
- D-Glucuronyl-N-acetyl-1,3-beta-D-galactosaminylproteoglycan + UDP-N-acetyl-D-galactosamine <=> N-Acetyl-beta-D-galactosaminyl-1,4-beta-D-glucuronyl-N-acetyl-1,3- beta-D-galactosaminylproteoglycan + UDP in the cytosol. Udp-N-Acetyl-D-Galactosamine:D-Glucuronyl-N-Acetyl-1,3-Beta-D-Galactosaminylproteoglycan Beta-1,4-N-Acetylgalactosaminyltransferase (EC 2.4.1.175), encoded by this:HZT40_01845 or this:HZT40_01820.
- 2 GTP <=> 2 PPi + 2 H+ + cdiGMP in the cytosol. Pled (EC 2.7.7.65), encoded by mev:Metev_1159 or rpr:RP237 or kst:KSMBR1_1896.
- cdiGMP + H2O <=> 5'-Phosphoguanylyl(3'->5')guanosine + H+ in the cytosol. Phosphodiesterase (Misleading) (EC 3.1.4.52), encoded by keu:S101446_00590.
- tRNA with a 3' cytidine + CTP <=> tRNA with a 3' CC + PPi + H+ in the cytosol. CTP:tRNA cytidylyltransferase (EC 2.7.7.72), encoded by cob:COB47_0874.
- tRNA with a 3' CC + ATP <=> tRNA with a 3' CCA end + PPi + H+ in the cytosol. ATP:tRNA adenylyltransferase (EC 2.7.7.72), encoded by cob:COB47_0874.
- [Protein]-L-serine + UDP-N-acetylglucosamine <=> [Protein]-3-O-(N-acetyl-D-glucosaminyl)-L-serine + UDP in the cytosol. UDP-N-acetyl-D-glucosamine:protein-O-beta-N-acetyl-D-glucosaminyl transferase (EC 2.4.1.255), encoded by puf:UFO1_2904.
- ATP + Adenylylselenate <=> 3'-Phosphoadenylylselenate + ADP + H+ in the cytosol. ATP:adenylylsulfate 3'-phosphotransferase (EC 2.7.1.25), encoded by sno:Snov_3279 or brc:BCCGELA001_32535 or pmob:HG718_01310.
- NAD + 4-(Phosphonooxy)-threonine => NADH + CO2 + 3-Amino-2-oxopropyl phosphate in the cytosol. 4-(phosphonooxy)threonine:NAD oxidoreductase (EC 1.1.1.262), encoded by rhj:HZY79_12550.
- Monocarboxylic acid amide + H2O <=> Carboxylic acid + NH3 in the cytosol. Monocarboxylic acid amide amidohydrolase (EC 3.5.1.4), encoded by lagg:B0E33_10030 or vei:Veis_0353.
- 2 Reducedferredoxin + 2 H+ <=> 2 Oxidizedferredoxin + H2 in the cytosol. (FeFe)-hydrogenase (EC 1.12.7.2, 1.12.99.-), encoded by atm:ANT_22050 or kpf:IX53_06785.
- 40 H2O + 40 ATP + N2 + 12 Reduced-ferredoxins <=> 40 ADP + 40 Phosphate + 2 NH3 + 26 H+ + 3 H2 + 12 Oxidized-ferredoxins in the cytosol. rxn41598_c (EC 1.18.6.2), no gene assigned.
- Adenosine 3-5-bisphosphate + H2O => Phosphate + AMP in the cytosol. 3'(2'),5'-BISPHOSPHATE-NUCLEOTIDASE-RXN (EC 3.1.3.7), encoded by rpr:RP297 or dal:Dalk_2742.
- Acyl-[acyl-carrier protein] + NADP <=> trans-2,3-Dehydroacyl-[acyl-carrier protein] + NADPH + H+ in the cytosol. 1.3.1.10-RXN (EC 1.3.1.104, 1.3.1.39), encoded by rpr:RP365.
- H2O + NAD + UDP-glucose => NADH + 4 H+ + UDPglucuronate in the cytosol. Udp Glucose Nad 6 Oxidoreductase, encoded by rpr:RP779.
- N-Acetyl-beta-D-galactosaminyl-(1->4)-beta-D- glucuronosylproteoglycan + UDPglucuronate <=> beta-D-Glucuronosyl-(1->3)-N-acetyl-beta-D-galactosaminyl-(1->4)- beta-D-glucuronosylproteoglycan + UDP in the cytosol. Alpha-D-Glucuronate:N-Acetyl-Beta-D-Galactosaminyl-(1->4)-Beta-D-Glucuronosyl-Proteoglycan 3-Beta-Glucuronosyltransferase (EC 2.4.1.226), encoded by this:HZT40_01845 or this:HZT40_01820.
- 2 S + S-Adenosyl-L-methionine + Protein N6-(octanoyl)lysine <=> Protein N6-(lipoyl)lysine + L-Methionine + H+ + 5'-Deoxyadenosine in the cytosol. Protein N6 Octanoyl Lysine Sulfur Sulfurtransferase, encoded by rpr:RP742.
- 0.5 L-Asparagine + 0.05 L-Tryptophan + 0.5 L-Alanine + 0.25 L-Arginine + 0.5 L-Aspartate + 0.05 L-Cysteine + 0.25 L-Glutamine + 0.5 L-Glutamate + 0.5 Glycine + 0.05 L-Histidine + 0.5 L-Isoleucine + 0.5 L-Leucine + 0.5 L-Lysine + 0.25 L-Methionine + 0.5 L-Phenylalanine + 0.25 L-Proline + 0.5 L-Serine + 0.5 L-Threonine + 0.25 L-Tyrosine + 0.5 L-Valine + H2O + 20 ATP => Protein biosynthesis + 20 ADP + 20 Phosphate in the cytosol. Protein biosynthesis, no gene assigned.
- 0.4 Protein biosynthesis + 0.15 RNA transcription + 0.05 DNA replication + 0.05 Lipid + 0.2 Cofactor Pool + 20 H2O + 20 ATP => Biomass + 20 ADP + 20 Phosphate in the cytosol. Biomass Reaction, no gene assigned.
- N-Acetylmuramoyl-Ala + H2O <=> N-Acetyl-D-muramoate + L-Alanine in the cytosol. N-Acetylmuramoyl-Ala amidohydrolase (EC 3.5.1.28), encoded by lali:LA20249_03275.
- Cyanoglycoside + H2O <=> Cyanohydrin + D-Glucose in the cytosol. Cyanoglycoside glucohydrolase (EC 3.2.1.21), encoded by rpr:RP706.
- Vitamin K + NADH + H+ <=> Reduced Vitamin K + NAD in the cytosol. NADH:(quinone-acceptor) oxidoreductase (EC 1.6.5.2), encoded by dat:HRM2_16600.
- 4-phosphopantothenate + CTP + L-Cysteine => (R)-4'-Phosphopantothenoyl-L-cysteine + Phosphate + H+ + CDP in the cytosol. phosphopantothenate-cysteine ligase, no gene assigned.
- 2-Methylbutyryl-CoA + NAD <=> Tiglyl-CoA + NADH + H+ in the cytosol. 2-methyl-branched-chain-acyl-CoA:NAD+ 2-oxidoreductase (EC 1.3.1.52), no gene assigned.
- 3-Hydroxyisovaleryl-CoA <=> H2O + Tiglyl-CoA in the cytosol. 3-hydroxyisovaleryl-CoA hydratase, no gene assigned.
- Isovaleryl-CoA + NAD <=> NADH + H+ + Dimethylacryloyl-CoA in the cytosol. acyl-CoA dehydrogenase (isovaleryl-CoA) (EC 1.3.99.10), no gene assigned.
- 2 K+ [extracellular] + H2O [extracellular] + ATP [cytosol] + 3 Na+ [extracellular] <=> 2 K+ [cytosol] + ADP [cytosol] + Phosphate [cytosol] + H+ [cytosol] + 3 Na+ [cytosol]. Sodium Pump (EC 3.6.3.9, 7.2.2.l), no gene assigned.
- 7 NADH + PPi + AMP + 8 Acetyl-CoA + 8 H+ + 7 FADH2 => 7 H2O + ATP + 7 NAD + 8 CoA + 7 FAD + Palmitate in the cytosol. Fatty acid oxidation (n-C16:0), no gene assigned.
- 2-hexadecanoyl-sn-glycerol 3-phosphate + H2O <=> 2 H+ + Glycerol-3-phosphate + Palmitate in the cytosol. Lysophospholipase L2 (2-acylglycerophosphotidate, n-C16:0) (EC 3.1.1.5), no gene assigned.
- 1-octadecanoyl-sn-glycerol 3-phosphate + H2O <=> H+ + Glycerol-3-phosphate + ocdca in the cytosol. Lysophospholipase L1 (2-acylglycerophosphotidate, n-C18:0) (periplasm) (EC 3.1.1.5), no gene assigned.
- NADP + Glycerol-3-phosphate <=> Glyceraldehyde3-phosphate + NADPH + H+ in the cytosol. sn-glycerol-3-phosphate:NADP+ 1-oxidoreductase (EC 1.1.1.177), no gene assigned.
- H2O + Glyceraldehyde3-phosphate <=> D-Glyceraldehyde + Phosphate in the cytosol. rxn42840_c, no gene assigned.
- H2O + 2-tetradecanoyl-sn-glycerol 3-phosphate <=> 2 H+ + Glycerol-3-phosphate + Myristic acid in the cytosol. Lysophospholipase L2 (2-acylglycerophosphotidate, n-C14:0) (EC 3.1.1.5), no gene assigned.
- H2O + 1,2-ditetradecanoyl-sn-glycerol 3-phosphate <=> 2-tetradecanoyl-sn-glycerol 3-phosphate + H+ + Myristic acid in the cytosol. Phospholipase A1 (phosphatidate, n-C14:0) (periplasm) (EC 3.1.1.32), no gene assigned.
- H2O + 1,2-dioctadecanoyl-sn-glycerol 3-phosphate <=> 2 H+ + ocdca + 1-octadecanoyl-sn-glycerol 3-phosphate in the cytosol. Phospholipase A2 (phosphatidate, n-C18:0) (periplasm) (EC 3.1.1.4), no gene assigned.
- H2O + 1,2-dihexadecanoyl-sn-glycerol 3-phosphate <=> H+ + Palmitate + 2-hexadecanoyl-sn-glycerol 3-phosphate in the cytosol. Phospholipase A1 (phosphatidate, n-C16:0) (periplasm) (EC 3.1.1.32), no gene assigned.
- 6 NADH + PPi + AMP + 7 Acetyl-CoA + 7 H+ + 6 FADH2 => Myristic acid + 6 H2O + ATP + 6 NAD + 7 CoA + 6 FAD in the cytosol. Fatty acid oxidation (tetradecanoate), no gene assigned.
- 1,2-Diacyl-sn-glycerol dihexadecanoyl + ATP <=> 1,2-dihexadecanoyl-sn-glycerol 3-phosphate + ADP in the cytosol. diacylglycerol kinase (n-C16:0) (EC 2.7.1.107), no gene assigned.
- cardiolipin tetrahexadecanoyl + H2O <=> 1,2-dihexadecanoyl-sn-glycerol 3-phosphate + Phosphatidylglycerol dihexadecanoyl in the cytosol. cardiolipin hydrolase (periplasm, n-C16:0), no gene assigned.
- 2 Phosphatidylglycerol dihexadecanoyl <=> Glycerol + cardiolipin tetrahexadecanoyl in the cytosol. cardiolipin synthase (periplasmic, n-C16:0), no gene assigned.
- 2 Phosphatidylglycerol ditetradecanoyl <=> Glycerol + cardiolipin tetratetradecanoyl in the cytosol. cardiolipin synthase (periplasmic, n-C14:0), no gene assigned.
- 2 Phosphatidylglycerol dioctadecanoyl <=> Glycerol + cardiolipin tetraoctadecanoyl in the cytosol. cardiolipin synthase (periplasmic, n-C18:0), no gene assigned.
- cardiolipin tetraoctadecanoyl + H2O <=> 1,2-dioctadecanoyl-sn-glycerol 3-phosphate + Phosphatidylglycerol dioctadecanoyl in the cytosol. cardiolipin hydrolase (periplasm, n-C18:0), no gene assigned.
- 0.005 Phosphatidylglycerophosphate ditetradecanoyl + 0.005 Phosphatidylglycerophosphate dihexadecanoyl + 0.005 Phosphatidylglycerol dioctadecanoyl + 0.005 Diglucosyl-1,2 dipalmitoylglycerol + 0.005 Diglucosyl-1,2 dimyristoylglycerol + 0.005 Monoglucosyl-1,2 dipalmitoylglycerol + 0.005 Monoglucosyl-1,2 dimyristoylglycerol => Lipid in the cytosol. Lipid composition, no gene assigned.
- cardiolipin tetratetradecanoyl + H2O <=> 1,2-ditetradecanoyl-sn-glycerol 3-phosphate + Phosphatidylglycerol ditetradecanoyl in the cytosol. cardiolipin hydrolase (periplasm, n-C14:0), no gene assigned.
- ATP + 1,2-Diacyl-sn-glycerol ditetradecanoyl <=> ADP + 1,2-ditetradecanoyl-sn-glycerol 3-phosphate in the cytosol. diacylglycerol kinase (n-C14:0) (EC 2.7.1.107), no gene assigned.
- H2O + Phosphatidylglycerophosphate ditetradecanoyl <=> Phosphate + H+ + Phosphatidylglycerol ditetradecanoyl in the cytosol. phosphatidylglycerol phosphate phosphatase (n-C14:0) (EC 3.1.3.27), no gene assigned.
- Phosphatidylglycerophosphate dihexadecanoyl + H2O <=> Phosphate + H+ + Phosphatidylglycerol dihexadecanoyl in the cytosol. phosphatidylglycerol phosphate phosphatase (n-C16:0) (EC 3.1.3.27), no gene assigned.
- 8 NADH + PPi + AMP + 9 Acetyl-CoA + 9 H+ + 8 FADH2 => ocdca + 8 H2O + ATP + 8 NAD + 9 CoA + 8 FAD in the cytosol. Fatty acid oxidation (octadecanoate), no gene assigned.
- dATP + 0.5 dCTP + TTP + 0.5 dGTP + 4 ATP + H2O => DNA replication + 4 ADP + 4 Phosphate + PPi in the cytosol. DNA replication, no gene assigned.
- 0.005 PAN + 0.005 Nicotinamide + 0.005 ABEE + 0.005 Mn2+ + 0.005 BIOT + 0.005 Pyridoxol + 0.005 Folate + 0.005 Riboflavin + 0.005 Thiamin + 0.005 Co2+ + 0.005 Mg + 0.005 Na+ + 0.005 Ca2+ + 0.005 Fe2+ + 0.005 K+ + 0.005 Cl- + 0.005 Acetyl-CoA + 0.0005 CoA + 0.0005 FAD + 0.005 NAD + 0.005 NADH + 0.005 NADP + 0.005 NADPH + 0.005 ATP + 0.005 ADP + 0.5 Phosphate + 0.005 PPi + 0.005 GTP + 0.005 GDP => Cofactor Pool in the cytosol. Cofactor Pool, no gene assigned.
- L-Glutamate + Dopaquinone => 14 H+ + Pyrroloquinoline-quinone in the cytosol. rxn00750, no gene assigned.
- NA 1986 + Pyrroloquinoline-quinone => PQQH2 + 2-Propyn-1-al in the cytosol. rxn03431 (EC 1.1.2.8), encoded by ptx:ABW99_14000.
- 4 O2 + 2 L-Arginine + 4 H+ + 3 Reduced-flavodoxins <=> 2 Citrulline + 4 H2O + 2 NO + 3 Oxidized-flavodoxins in the cytosol. rxn40643_c (EC 1.14.14.47), no gene assigned.
- 2 O2 + 2 NO + NADH-P-OR-NOP <=> H+ + 2 Nitrate + NAD(P)+ in the cytosol. Nitric Oxide,Nad(P)H:Oxygen Oxidoreductase (EC 1.14.12.17), no gene assigned.
- NADH-P-OR-NOP + O2 + 2 H+ + ABEE <=> p-Aminophenol + NAD(P)+ + H2O + CO2 in the cytosol. 4-Aminobenzoate Hydroxylase (EC 1.14.13.27), no gene assigned.
- ATP + Deoxycytidine => H+ + dCMP + dGDP in the cytosol. Deoxycytidine kinase (EC 2.7.1.74), no gene assigned.
- ATP + D-Ribose + Nicotinamide <=> H2O + ADP + Nicotinamide ribonucleotide in the cytosol. nicotinamide riboside kinase, no gene assigned.
- 3 H2O + 3 NADPH + Selenide <=> 3 NADP + 10 H+ + Selenite in the cytosol. Hydrogen selenide:NADP+ oxidoreductase (EC 1.8.1.2), no gene assigned.
- 3 H2O + NADP + H2S <=> NADPH + 5 H+ + Sulfite in the cytosol. Hydrogen Sulfide Nadp Oxidoreductase, no gene assigned.
- UDP-glucose + 1,2-Diacyl-sn-glycerol dihexadecanoyl <=> UDP + Monoglucosyl-1,2 dipalmitoylglycerol in the cytosol. palmitoyl-UDP-glucosyltransferase (monoglucosyl), no gene assigned.
- Monoglucosyl-1,2 dipalmitoylglycerol + UDP-glucose <=> Diglucosyl-1,2 dipalmitoylglycerol + UDP in the cytosol. palmitoyl-UDP-glucosyltransferase (diglucosyl), no gene assigned.
- 1,2-Diacyl-sn-glycerol ditetradecanoyl + UDP-glucose <=> UDP + Monoglucosyl-1,2 dimyristoylglycerol in the cytosol. myristoyl-UDP-glucosyltransferase (monoglucosyl), no gene assigned.
- Monoglucosyl-1,2 dimyristoylglycerol + UDP-glucose <=> Diglucosyl-1,2 dimyristoylglycerol + UDP in the cytosol. myristoyl-UDP-glucosyltransferase (diglucosyl), no gene assigned.
- H2O + 5-Methyltetrahydrofolate => 4 H+ + 10-Formyltetrahydrofolate in the cytosol. Methenyltetrahydrofolate cyclohydrolase (EC 3.5.4.9), no gene assigned.
- 0.5 CTP + 0.5 UTP + 2 ATP + 0.5 GTP + H2O => RNA transcription + 2 ADP + 2 Phosphate + PPi in the cytosol. RNA transcription, no gene assigned.

Genes: rpr:RP721, psf:PSE_3210, rpn:H374_2690, rpo:MA1_03760, hyf:DTO96_101282, rpr:RP799, banc:PU02_0480, keu:S101446_00590, syne:Syn6312_0287, rpr:RP306, rrd:RradSPS_1358, rpr:RP805, rpr:RP460, rpo:MA1_00930, rhj:HZY79_01585, tgr:Tgr7_3002, rpo:MA1_01970, rpr:RP405, this:HZT40_01845, this:HZT40_01820, rpr:RP262, rpr:RP261, mev:Metev_1159, rpr:RP237, kst:KSMBR1_1896, cob:COB47_0874, puf:UFO1_2904, sno:Snov_3279, brc:BCCGELA001_32535, pmob:HG718_01310, rhj:HZY79_12550, lagg:B0E33_10030, vei:Veis_0353, atm:ANT_22050, kpf:IX53_06785, sta:STHERM_c19760, rpr:RP297, dal:Dalk_2742, rpr:RP365, rpr:RP779, rpr:RP742, lali:LA20249_03275, ptx:ABW99_14000, rpr:RP706, dat:HRM2_16600